Path2Models BMID000000142605: Nitrotoluene degradation
Organism: Helicobacter pylori Shi417
1 reaction and 4 genes.
The model assigns no subsystems; reactions are grouped by the KEGG pathway of their KEGG reaction, so a group may be only a fragment of its pathway. Arrows are two-way because the pipeline did not curate directions.

1. R08034, EC 1.12.7.2, 1.12.99.6, 1.2.7.1, 1.2.7.4, 1.2.99.2, 2.1.1.245
   2,4-Diamino-6-nitrotoluene ⇌ 2,4-Diamino-6-hydroxylaminotoluene  (intracellular)
   Genes: HPSH417_05235 or HPSH417_05240 or HPSH417_05245 or HPSH417_05250
   KEGG R08034